A KEGG organism pathway
Organism: Mycobacterium avium subsp. avium (Prokaryotes > Bacteria > Actinomycetota > Mycobacterium)
The steps and any description are KEGG's general ones. This genome's genes are matched to them by orthology.
Only part of this genome's gene assignments is listed here.

Reactions:
- UDP-N-acetyl-alpha-D-glucosamine => UDP-N-acetyl-3-(1-carboxyvinyl)-D-glucosamine. Phosphoenolpyruvate + UDP-N-acetyl-alpha-D-glucosamine <=> UDP-N-acetyl-3-(1-carboxyvinyl)-D-glucosamine + Orthophosphate (R00660, EC 2.5.1.7). Catalysed by UDP-N-acetylglucosamine 1-carboxyvinyltransferase: murA (MAA44156_02784).
- UDP-N-acetyl-3-(1-carboxyvinyl)-D-glucosamine => UDP-N-acetylmuramate. UDP-N-acetylmuramate + NAD+ <=> UDP-N-acetyl-3-(1-carboxyvinyl)-D-glucosamine + NADH + H+ (R03191, EC 1.3.1.98). Catalysed by UDP-N-acetylmuramate dehydrogenase: murB (MAA44156_04110).
- UDP-N-acetylmuramate => UDP-N-acetylmuramoyl-L-alanine. ATP + UDP-N-acetylmuramate + L-Alanine <=> ADP + Orthophosphate + UDP-N-acetylmuramoyl-L-alanine (R03193, EC 6.3.2.8). Catalysed by UDP-N-acetylmuramate--alanine ligase: murC (MAA44156_02119).
- UDP-N-acetylmuramoyl-L-alanine => UDP-N-acetylmuramoyl-L-alanyl-D-glutamate. ATP + UDP-N-acetylmuramoyl-L-alanine + D-Glutamate <=> ADP + Orthophosphate + UDP-N-acetylmuramoyl-L-alanyl-D-glutamate (R02783, EC 6.3.2.9). Catalysed by UDP-N-acetylmuramoylalanine--D-glutamate ligase: murD (MAA44156_02122).
- UDP-N-acetylmuramoyl-L-alanyl-gamma-D-glutamyl-L-lysine + D-Alanyl-D-alanine => UDPMurNAc(oyl-L-Ala-D-gamma-Glu-L-Lys-D-Ala-D-Ala). ATP + UDP-N-acetylmuramoyl-L-alanyl-gamma-D-glutamyl-L-lysine + D-Alanyl-D-alanine <=> ADP + Orthophosphate + UDPMurNAc(oyl-L-Ala-D-gamma-Glu-L-Lys-D-Ala-D-Ala) (R04573, EC 6.3.2.10). Catalysed by UDP-N-acetylmuramoyl-tripeptide--D-alanyl-D-alanine ligase: murF (MAA44156_02124).
- UDPMurNAc(oyl-L-Ala-D-gamma-Glu-L-Lys-D-Ala-D-Ala) + di-trans,poly-cis-Undecaprenyl phosphate => MurAc(oyl-L-Ala-D-gamma-Glu-L-Lys-D-Ala-D-Ala)-diphospho-undecaprenol. UDPMurNAc(oyl-L-Ala-D-gamma-Glu-L-Lys-D-Ala-D-Ala) + di-trans,poly-cis-Undecaprenyl phosphate <=> UMP + MurAc(oyl-L-Ala-D-gamma-Glu-L-Lys-D-Ala-D-Ala)-diphospho-undecaprenol (R05629, EC 2.7.8.13). Catalysed by phospho-N-acetylmuramoyl-pentapeptide-transferase: mraY (MAA44156_02123).
- MurAc(oyl-L-Ala-D-gamma-Glu-L-Lys-D-Ala-D-Ala)-diphospho-undecaprenol => Undecaprenyl-diphospho-N-acetylmuramoyl-(N-acetylglucosamine)-L-alanyl-gamma-D-glutamyl-L-lysyl-D-alanyl-D-alanine. MurAc(oyl-L-Ala-D-gamma-Glu-L-Lys-D-Ala-D-Ala)-diphospho-undecaprenol + UDP-N-acetyl-alpha-D-glucosamine <=> Undecaprenyl-diphospho-N-acetylmuramoyl-(N-acetylglucosamine)-L-alanyl-gamma-D-glutamyl-L-lysyl-D-alanyl-D-alanine + UDP (R05662, EC 2.4.1.227). Catalysed by UDP-N-acetylglucosamine--N-acetylmuramyl-(pentapeptide) pyrophosphoryl-undecaprenol N-acetylglucosamine transferase: murG (MAA44156_02120).
- Undecaprenyl-diphospho-N-acetylmuramoyl-(N-acetylglucosamine)-L-alanyl-gamma-D-glutamyl-L-lysyl-D-alanyl-D-alanine => Undecaprenyl-diphospho-N-acetylmuramoyl-(N-acetylglucosamine)-L-alanyl-D-isoglutaminyl-L-lysyl-D-alanyl-D-alanine. ATP + Undecaprenyl-diphospho-N-acetylmuramoyl-(N-acetylglucosamine)-L-alanyl-gamma-D-glutamyl-L-lysyl-D-alanyl-D-alanine + Ammonia <=> ADP + Orthophosphate + Undecaprenyl-diphospho-N-acetylmuramoyl-(N-acetylglucosamine)-L-alanyl-D-isoglutaminyl-L-lysyl-D-alanyl-D-alanine (R05030, EC 6.3.5.13). Catalysed by lipid II isoglutaminyl synthase (glutamine-hydrolysing): cobB_1 (MAA44156_00129).
- UDP-N-acetylmuramoyl-L-alanyl-D-glutamate => UDP-N-acetylmuramoyl-L-alanyl-gamma-D-glutamyl-meso-2,6-diaminopimelate. ATP + UDP-N-acetylmuramoyl-L-alanyl-D-glutamate + meso-2,6-Diaminoheptanedioate <=> ADP + Orthophosphate + UDP-N-acetylmuramoyl-L-alanyl-gamma-D-glutamyl-meso-2,6-diaminopimelate (R02788, EC 6.3.2.13). Catalysed by UDP-N-acetylmuramoyl-L-alanyl-D-glutamate--2,6-diaminopimelate ligase: murE (MAA44156_02125).
- UDP-N-acetylmuramoyl-L-alanyl-gamma-D-glutamyl-meso-2,6-diaminopimelate + D-Alanyl-D-alanine => UDP-N-acetylmuramoyl-L-alanyl-D-glutamyl-6-carboxy-L-lysyl-D-alanyl-D-alanine. ATP + UDP-N-acetylmuramoyl-L-alanyl-gamma-D-glutamyl-meso-2,6-diaminopimelate + D-Alanyl-D-alanine <=> ADP + Orthophosphate + UDP-N-acetylmuramoyl-L-alanyl-D-glutamyl-6-carboxy-L-lysyl-D-alanyl-D-alanine (R04617, EC 6.3.2.10). Catalysed by UDP-N-acetylmuramoyl-tripeptide--D-alanyl-D-alanine ligase: murF.
- UDP-N-acetylmuramoyl-L-alanyl-D-glutamyl-6-carboxy-L-lysyl-D-alanyl-D-alanine + di-trans,poly-cis-Undecaprenyl phosphate => Undecaprenyl-diphospho-N-acetylmuramoyl-L-alanyl-D-glutamyl-meso-2,6-diaminopimeloyl-D-alanyl-D-alanine. UDP-N-acetylmuramoyl-L-alanyl-D-glutamyl-6-carboxy-L-lysyl-D-alanyl-D-alanine + di-trans,poly-cis-Undecaprenyl phosphate <=> UMP + Undecaprenyl-diphospho-N-acetylmuramoyl-L-alanyl-D-glutamyl-meso-2,6-diaminopimeloyl-D-alanyl-D-alanine (R05630, EC 2.7.8.13). Catalysed by phospho-N-acetylmuramoyl-pentapeptide-transferase: mraY.
- Undecaprenyl-diphospho-N-acetylmuramoyl-L-alanyl-D-glutamyl-meso-2,6-diaminopimeloyl-D-alanyl-D-alanine => Undecaprenyl-diphospho-N-acetylmuramoyl-(N-acetylglucosamine)-L-alanyl-D-glutamyl-meso-2,6-diaminopimeloyl-D-alanyl-D-alanine. Undecaprenyl-diphospho-N-acetylmuramoyl-L-alanyl-D-glutamyl-meso-2,6-diaminopimeloyl-D-alanyl-D-alanine + UDP-N-acetyl-alpha-D-glucosamine <=> Undecaprenyl-diphospho-N-acetylmuramoyl-(N-acetylglucosamine)-L-alanyl-D-glutamyl-meso-2,6-diaminopimeloyl-D-alanyl-D-alanine + UDP (R05032, EC 2.4.1.227). Catalysed by UDP-N-acetylglucosamine--N-acetylmuramyl-(pentapeptide) pyrophosphoryl-undecaprenol N-acetylglucosamine transferase: murG.
- UDP-N-acetyl-3-(1-carboxyvinyl)-D-glucosamine => UDP-N-acetylmuramate. UDP-N-acetylmuramate + NADP+ <=> UDP-N-acetyl-3-(1-carboxyvinyl)-D-glucosamine + NADPH + H+ (R03192, EC 1.3.1.98). Catalysed by UDP-N-acetylmuramate dehydrogenase: murB.
- D-Alanine <=> D-Alanyl-D-alanine. ATP + 2 D-Alanine <=> ADP + Orthophosphate + D-Alanyl-D-alanine (R01150, EC 6.3.2.4). Catalysed by D-alanine-D-alanine ligase: ddl (MAA44156_00870).
- di-trans,poly-cis-Undecaprenyl diphosphate => di-trans,poly-cis-Undecaprenyl phosphate. di-trans,poly-cis-Undecaprenyl diphosphate + H2O <=> di-trans,poly-cis-Undecaprenyl phosphate + Orthophosphate (R05627, EC 3.6.1.27). Catalysed by undecaprenyl-diphosphatase: uppP (MAA44156_01559).

Other genes on the map:
- penA (MAA44156_02126): cell division protein FtsI (penicillin-binding protein 3) [K03587; EC 3.4.16.4]
- ftsW_1 (MAA44156_00019): peptidoglycan glycosyltransferase [K03588; EC 2.4.99.28]
- ftsW_2 (MAA44156_02121): peptidoglycan glycosyltransferase [K03588; EC 2.4.99.28]
- pbpA (MAA44156_00018): penicillin-binding protein A [K05364]
- dacB_2 (MAA44156_00912): serine-type D-Ala-D-Ala carboxypeptidase (penicillin-binding protein 5/6) [K07258; EC 3.4.16.4]
- dacB_3 (MAA44156_03749): serine-type D-Ala-D-Ala carboxypeptidase (penicillin-binding protein 5/6) [K07258; EC 3.4.16.4]

The pathway described above: Peptidoglycan biosynthesis - Mycobacterium avium subsp. avium
KEGG pathway mavm00550
Class: Metabolism > Glycan biosynthesis and metabolism
